Glutathione metabolism in Lactobacillus plantarum UCMA 3037
Subsystem of AGORA2 Lactobacillus plantarum UCMA 3037, a genome-scale metabolic model of Lactobacillus plantarum UCMA 3037, version 2.01. It holds 9 reactions and 14 genes.
Reactions are grouped by the subsystem they have in other AGORA2 strains.

1. Alanyl Aminopeptidase (Cys-Gly) (AMPTASECG), EC 3.4.11.1, 3.4.11.2, 3.4.11.23, 3.4.13.-, 3.4.13.18
   L-cysteinylglycine + H2O → L-cysteine + Glycine  (cytoplasm)
   Genes: map or H073_RS12885 or H073_RS02720 or WP_003645795.1
   Rhea 28786; KEGG R00899; MetaNetX MNXR95828

2. Gamma-Glutamylcysteine Synthetase (GLUCYS), EC 6.3.2.2
   ATP + L-cysteine + L-glutamate → ADP + gamma-L-Glutamyl-L-cysteine + H+ + phosphate  (cytoplasm)
   Genes: WP_003645404.1 or H073_RS04720 or H073_RS04775
   Rhea 13288; KEGG R00894; MetaNetX MNXR100074

3. Glutathione Synthetase (GTHS), EC 6.3.2.3
   ATP + gamma-L-Glutamyl-L-cysteine + Glycine → ADP + Reduced glutathione + H+ + phosphate  (cytoplasm)
   Genes: H073_RS04720 or H073_RS04775
   Rhea 13560; KEGG R00497; MetaNetX MNXR100450

4. RX:glutathione R-transferase (GLTTHNT)
   Reduced glutathione + (1R,2S)-Naphthalene epoxide ⇌ (1R)-Hydroxy-(2R)-glutathionyl-1,2-dihydronaphthalene + H+  (cytoplasm)
   Genes: WP_003645485.1

5. Glutathione: 15-HPETE oxidoreductase (GOR)
   15(S)-HPETE(1-) + 2 Reduced glutathione ⇌ Oxidized glutathione + H2O + (15S)-15-Hydroxy-5,8,11-cis-13-trans-eicosatetraenoate  (cytoplasm)
   Genes: H073_RS12760 or C7M33_RS07245

6. glutathione disulfide reductase (GTHRD), EC 1.8.1.7
   2 Reduced glutathione + NADP+ ⇌ Oxidized glutathione + H+ + NADPH  (cytoplasm)
   Genes: WP_003645481.1 or WP_003645952.1 or WP_003645036.1 or WP_003646444.1
   MetaNetX MNXR2826

7. Glutathione S-transferase (GST)
   Reduced glutathione + Nitrile ⇌ hydrogen cyanide + H+ + R-S-Glutathione  (cytoplasm)
   Genes: WP_003645485.1

8. RX:glutathione R-transferase (GTHNT)
   (1S,2R)-Naphthalene 1,2-Oxide + Reduced glutathione ⇌ (1R)-Glutathionyl-(2R)-hydroxy-1,2-dihydronaphthalene  (cytoplasm)
   Genes: WP_003645485.1

9. Glutathione Peroxidase (GTHP), EC 1.11.1.9
   2 Reduced glutathione + Hydrogen peroxide → Oxidized glutathione + 2 H2O  (cytoplasm)
   Genes: H073_RS12760 or C7M33_RS07245 or H073_RS12760 or C7M33_RS07245
   MetaNetX MNXR2828

Genes: map, H073_RS12885, H073_RS02720, WP_003645795.1, WP_003645485.1, WP_003645404.1, H073_RS04720, H073_RS04775, H073_RS12760, C7M33_RS07245, WP_003645481.1, WP_003645952.1, WP_003645036.1, WP_003646444.1